filtered-Reactions.tbl (DriesClose/Validation-PaRMMoSaHN): methanogenesis from acetate
Organism: an organism or community that the file does not name
4 reactions and 5 genes.

1. ATP:acetate phosphotransferase (rxn00225_c0), EC 2.7.2.1
   ATP + Acetate ⇌ ADP + Acetylphosphate  (cytosol)
   Genes: OCPOBL_05090
   KEGG R00315; MetaNetX MNXR95269

2. acetyl-CoA:corrinoid protein O-acetyltransferase (rxn12080_c0), EC 2.3.1.169
   2 H+ + Acetyl-CoA + Corrinoid ⇌ CoA + CO + Methylcorrinoid  (cytosol)
   Genes: OCPOBL_05550
   KEGG R08433; MetaNetX MNXR111978

3. carbon-monoxide,water:ferredoxin oxidoreductase (rxn07189_c0), EC 1.2.7.4
   H2O + 2 Oxidizedferredoxin + CO ⇌ CO2 + 3 H+ + 2 Reducedferredoxin  (cytosol)
   Genes: OCPOBL_05540 or OCPOBL_06090 or OCPOBL_06965
   KEGG R07157; MetaNetX MNXR110856

4. carbon monoxide dehydrogenase/acetyl-CoA synthase (CODH/ACS) (rxn15962_c0), EC 2.3.1.169
   H+ + Acetyl-CoA + H4MPT → CoA + CO + 5-Methyl-H4MPT  (cytosol)
   Genes: OCPOBL_05540 or OCPOBL_06090 or OCPOBL_06965 or OCPOBL_05550